One subsystem of Microcystis_aeruginosa_PCC_7005_net_KBase_model (jackmeersman/ComputationalBiologyResearch), a genome-scale metabolic model of Microcystis aeruginosa PCC 7005: 7 reactions and 2 genes.
The model file names no subsystems; reactions are grouped by the subsystem or pathway that their identifiers have in BiGG, VMH, KEGG or MetaCyc, so a group may be only a fragment of its pathway.

- Acetyl-CoA + Hexanoyl-CoA <-> CoA + 3-Oxooctanoyl-CoA in the cytosol_0. Hexanoyl-CoA:acetyl-CoA C-acyltransferase (EC 2.3.1.16), encoded by kb|g.215702.CDS.63.
- Acetyl-CoA + Octanoyl-CoA <-> CoA + 3-Oxodecanoyl-CoA in the cytosol_0. Octanoyl-CoA:acetyl-CoA C-acyltransferase (EC 2.3.1.16), encoded by kb|g.215702.CDS.63.
- Acetyl-CoA + Myristoyl-CoA <-> CoA + 3-Oxopalmitoyl-CoA in the cytosol_0. myristoyl-CoA:acetylCoA C-myristoyltransferase (EC 2.3.1.155, 2.3.1.16), encoded by kb|g.215702.CDS.63.
- Acetyl-CoA + Decanoyl-CoA <-> CoA + 3-Oxododecanoyl-CoA in the cytosol_0. Decanoyl-CoA:acetyl-CoA C-acyltransferase (EC 2.3.1.16), encoded by kb|g.215702.CDS.63.
- Acetyl-CoA + Butyryl-CoA <-> CoA + 3-Oxohexanoyl-CoA in the cytosol_0. butanoyl CoA acetyl CoA C butanoyltransferase (EC 2.3.1.16, 2.3.1.9), encoded by ((kb|g.215702.CDS.63)) or ((kb|g.215702.CDS.63)).
- NADP + (R)-3-Hydroxyacyl-CoA <-> NADPH + H+ + 3-Oxoacyl-CoA in the cytosol_0. (3R)-3-Hydroxyacyl-CoA:NADP+ oxidoreductase (EC 1.1.1.330, 1.1.1.36), encoded by kb|g.215702.CDS.460.
- Acetyl-CoA + Lauroyl-CoA <-> CoA + 3-Oxotetradecanoyl-CoA in the cytosol_0. Lauroyl-CoA:acetyl-CoA C-acyltransferase (EC 2.3.1.16), encoded by kb|g.215702.CDS.63.

Subsystem: Fatty acid elongation